Biosynthesis of secondary metabolites in Yarrowia lipolytica (part 4 of 4)
Subsystem of v4.1.2 (Halion1/dFBA-Y.lipo), a genome-scale metabolic model of Yarrowia lipolytica. It holds 401 reactions and 246 genes.

305. O-acetylhomoserine (thiol)-lyase (y000813), EC 2.5.1.47, 2.5.1.49
   hydrogen sulfide + O-acetyl-L-homoserine → acetate + H+ + L-homocysteine  (cytoplasm)
   Genes: YALI0D25168g
   Evidence: PMID 15042590
   KEGG R01287
   Note: Reaction included due to orthology and bidirectional BLAST with S. cerevisiae gene, added by getModelFromHomology

306. porphobilinogen synthase (y000935), EC 4.2.1.24
   2 5-aminolevulinate → H+ + 2 H2O + porphobilinogen  (cytoplasm)
   Genes: YALI0F20790g
   KEGG R00036
   Note: Reaction included due to orthology and bidirectional BLAST with S. cerevisiae gene, added by getModelFromHomology

307. hydroxymethylbilane synthase (y000557), EC 2.5.1.61
   H2O + 4 porphobilinogen → 4 ammonium + preuroporphyrinogen  (cytoplasm)
   Genes: YALI0F26609g
   Note: Reaction included due to orthology and bidirectional BLAST with S. cerevisiae gene, added by getModelFromHomology

308. uroporphyrinogen-III synthase (y001083), EC 4.2.1.75
   preuroporphyrinogen → H2O + uroporphyrinogen III  (cytoplasm)
   Genes: YALI0F09449g
   KEGG R03165
   Note: Reaction included due to orthology with S. cerevisiae gene, added by getModelFromHomology

309. uroporphyrinogen decarboxylase (uroporphyrinogen III) (y001081), EC 4.1.1.37
   4 H+ + uroporphyrinogen III → 4 CO2 + coproporphyrinogen III  (cytoplasm)
   Genes: YALI0C01716g
   KEGG R03197
   Note: Reaction included due to orthology and bidirectional BLAST with S. cerevisiae gene, added by getModelFromHomology

310. coproporphyrinogen oxidase (O2 required) (y000304), EC 1.3.3.3
   coproporphyrinogen III + 2 H+ + oxygen → 2 CO2 + 2 H2O + protoporphyrinogen  (cytoplasm)
   Genes: YALI0E29975g
   KEGG R03220
   Note: Reaction included due to orthology and bidirectional BLAST with S. cerevisiae gene, added by getModelFromHomology

311. proline oxidase (NAD) (y000940), EC 1.5.5.2
   FAD + L-proline → 1-pyrroline-5-carboxylate + FADH2  (mitochondrion)
   Genes: YALI0B09625g
   Note: Reaction included due to orthology with S. cerevisiae gene, added by getModelFromHomology

312. protoporphyrinogen oxidase (y000942), EC 1.3.3.4
   3 oxygen + 2 protoporphyrinogen → 6 H2O + 2 protoporphyrin  (mitochondrion)
   Genes: YALI0D23331g
   KEGG R03222
   Note: Reaction included due to orthology with S. cerevisiae gene, added by getModelFromHomology

313. ferrochelatase (y000436), EC 4.99.1.1
   iron + protoporphyrin → ferroheme b + 2 H+  (mitochondrion)
   Genes: YALI0F19470g
   KEGG R00310
   Note: Reaction included due to orthology and bidirectional BLAST with S. cerevisiae gene, added by getModelFromHomology

314. Heme O synthase (y000531), EC 2.5.1.-
   farnesyl diphosphate + ferroheme b + H2O → diphosphate + heme o  (mitochondrion)
   Genes: YALI0F23727g
   Evidence: PMID 11788607
   KEGG R07411
   Note: Reaction included due to orthology and bidirectional BLAST with S. cerevisiae gene, added by getModelFromHomology

315. purine-nucleoside phosphorylase (y000943), EC 2.4.2.1, 2.4.2.28, 3.2.2.3
   nicotinamide ribose + phosphate → alpha-D-ribose 1-phosphate + H+ + nicotinamide  (cytoplasm)
   Genes: YALI0F03597g and YALI0B13420g and YALI0F30129g
   Evidence: PMID 17482543
   Note: Reaction included due to orthology and bidirectional BLAST with S. cerevisiae gene, added by getModelFromHomology

316. guanosine phosphorylase (y000949), EC 2.4.2.1
   guanosine + phosphate ⇌ alpha-D-ribose 1-phosphate + guanine  (cytoplasm)
   Genes: YALI0F30129g
   Evidence: PMID 23670538
   Note: Reaction included due to orthology and bidirectional BLAST with S. cerevisiae gene, added by getModelFromHomology

317. inosine phosphorylase (y000951), EC 2.4.2.1
   inosine + phosphate ⇌ alpha-D-ribose 1-phosphate + hypoxanthine  (cytoplasm)
   Genes: YALI0F30129g
   Evidence: PMID 23670538
   Note: Reaction included due to orthology and bidirectional BLAST with S. cerevisiae gene, added by getModelFromHomology

318. guanosine phosphorylase (y000950), EC 2.4.2.1
   guanosine + phosphate ⇌ alpha-D-ribose 1-phosphate + guanine  (mitochondrion)
   Genes: YALI0F30129g
   Evidence: PMID 23670538
   Note: Reaction included due to orthology and bidirectional BLAST with S. cerevisiae gene, added by getModelFromHomology

319. pyrroline-5-carboxylate reductase (y000957), EC 1.5.1.2
   1-pyrroline-5-carboxylate + 2 H+ + NADPH → L-proline + NADP(+)  (cytoplasm)
   Genes: YALI0B14399g
   Note: Reaction included due to orthology with S. cerevisiae gene, added by getModelFromHomology

320. riboflavin kinase (y000966), EC 2.7.1.26
   ATP + riboflavin → ADP + FMN + H+  (mitochondrion)
   Genes: YALI0B01826g
   KEGG R00549
   Note: Reaction included due to orthology with S. cerevisiae gene, added by getModelFromHomology

321. S-adenosyl-L-methionine:3-hexaprenyl-4,5-dihydroxylate O-methyltransferase (y000985), EC 1.14.13.-, 2.1.1.114, 2.1.1.201, 2.1.1.64, 2.7.-.-
   3-hexaprenyl-4,5-dihydroxybenzoic acid + S-adenosyl-L-methionine → 3-hexaprenyl-4-hydroxy-5-methoxybenzoic acid + H+ + S-adenosyl-L-homocysteine  (mitochondrion)
   Genes: YALI0F27247g and YALI0B15664g and YALI0A09042g and YALI0F27313g and YALI0C18205g and YALI0B15884g and YALI0E15224g
   Evidence: PMID 15792955
   KEGG R04711
   Note: Reaction included due to orthology and bidirectional BLAST with S. cerevisiae gene, added by getModelFromHomology, manual curated grRules

322. squalene epoxidase (NAD) (y001010), EC 1.14.14.17
   H+ + NADH + oxygen + squalene → (S)-2,3-epoxysqualene + H2O + NAD  (endoplasmic reticulum)
   Genes: YALI0E15730g
   Evidence: PMID 10622712
   Note: Reaction included due to orthology and bidirectional BLAST with S. cerevisiae gene, added by getModelFromHomology

323. squalene epoxidase (NADP) (y001011), EC 1.14.14.17
   H+ + NADPH + oxygen + squalene → (S)-2,3-epoxysqualene + H2O + NADP(+)  (endoplasmic reticulum)
   Genes: YALI0E15730g
   Evidence: PMID 10622712
   KEGG R02874
   Note: Reaction included due to orthology and bidirectional BLAST with S. cerevisiae gene, added by getModelFromHomology

324. tetrahydrofolate aminomethyltransferase (y001030), EC 1.4.4.2, 1.8.1.4, 2.1.2.10
   5,10-methenyl-THF + H2O → 5-formyltetrahydrofolic acid + H+  (mitochondrion)
   Genes: YALI0E00242g and YALI0F02849g and YALI0D20768g and YALI0A09856g
   Note: Reaction included due to orthology and bidirectional BLAST with S. cerevisiae gene, added by getModelFromHomology, manual curated grRules

325. trans-pentaprenyltranstransferase (y001047), EC 2.5.1.-
   isopentenyl diphosphate + pentaprenyl diphosphate → diphosphate + hexaprenyl diphosphate  (mitochondrion)
   Genes: YALI0C18755g
   Evidence: PMID 2198286
   KEGG R05613
   Note: Reaction included due to orthology and bidirectional BLAST with S. cerevisiae gene, added by getModelFromHomology

326. hydroxybenzoate octaprenyltransferase (y000555), EC 2.5.1.39
   4-hydroxybenzoate + hexaprenyl diphosphate → 3-hexaprenyl-4-hydroxybenzoic acid + diphosphate  (mitochondrion)
   Genes: YALI0F05610g
   KEGG R05616
   Note: Reaction included due to orthology and bidirectional BLAST with S. cerevisiae gene, added by getModelFromHomology

327. UDPglucose 4-epimerase (y001070), EC 5.1.3.2, 5.1.3.3
   UDP-D-glucose ⇌ UDP-D-galactose  (cytoplasm)
   Genes: YALI0E26829g
   Note: Reaction included due to orthology and bidirectional BLAST with S. cerevisiae gene, added by getModelFromHomology

328. elongase I (3-oxotetradecanoyl-CoA) (y002154), EC 2.3.1.199
   lauroyl-CoA + malonyl-CoA + H+ → CO2 + CoA + 3-oxotetradecanoyl-CoA  (endoplasmic reticulum membrane)
   Genes: YALI0B20196g
   Evidence: PMID 22345606
   Note: Reaction included due to bidirectional BLAST with S. cerevisiae gene, added by getModelFromHomology

329. B-ketoacyl-CoA reductase ((S)-3-hydroxytetradecanoyl-CoA) (y002161), EC 1.1.1.330
   H+ + 3-oxotetradecanoyl-CoA + NADPH → NADP(+) + (S)-3-hydroxytetradecanoyl-CoA  (endoplasmic reticulum membrane)
   Genes: YALI0A06787g
   Evidence: PMID 22345606
   Note: Reaction included due to orthology and bidirectional BLAST with S. cerevisiae gene, added by getModelFromHomology

330. B-hydroxyacyl-CoA dehydratase (trans-tetradec-2-enoyl-CoA) (y002168), EC 4.2.1.134
   (S)-3-hydroxytetradecanoyl-CoA ⇌ H2O + trans-tetradec-2-enoyl-CoA  (endoplasmic reticulum membrane)
   Genes: YALI0F11935g
   Evidence: PMID 22345606
   Note: Reaction included due to orthology with S. cerevisiae gene, added by getModelFromHomology

331. trans-2-enoyl-CoA reductase (n-C14:0CoA) (y002175), EC 1.3.1.93
   H+ + NADPH + trans-tetradec-2-enoyl-CoA → myristoyl-CoA + NADP(+)  (endoplasmic reticulum membrane)
   Genes: YALI0A04983g
   Evidence: PMID 22345606
   Note: Reaction included due to orthology with S. cerevisiae gene, added by getModelFromHomology

332. elongase I (3-oxopalmitoyl-CoA) (y002155), EC 2.3.1.199
   malonyl-CoA + H+ + myristoyl-CoA → CO2 + CoA + 3-oxopalmitoyl-CoA  (endoplasmic reticulum membrane)
   Genes: YALI0B20196g
   Evidence: PMID 22345606
   Note: Reaction included due to bidirectional BLAST with S. cerevisiae gene, added by getModelFromHomology

333. B-ketoacyl-CoA reductase ((S)-3-hydroxypalmitoyl-CoA) (y002162), EC 1.1.1.330
   H+ + 3-oxopalmitoyl-CoA + NADPH → NADP(+) + (S)-3-hydroxypalmitoyl-CoA  (endoplasmic reticulum membrane)
   Genes: YALI0A06787g
   Evidence: PMID 22345606
   Note: Reaction included due to orthology and bidirectional BLAST with S. cerevisiae gene, added by getModelFromHomology

334. B-hydroxyacyl-CoA dehydratase (trans-hexadec-2-enoyl-CoA) (y002169), EC 4.2.1.134
   (S)-3-hydroxypalmitoyl-CoA ⇌ H2O + trans-hexadec-2-enoyl-CoA  (endoplasmic reticulum membrane)
   Genes: YALI0F11935g
   Evidence: PMID 22345606
   Note: Reaction included due to orthology with S. cerevisiae gene, added by getModelFromHomology

335. trans-2-enoyl-CoA reductase (n-C16:0CoA) (y002176), EC 1.3.1.93
   H+ + NADPH + trans-hexadec-2-enoyl-CoA → palmitoyl-CoA + NADP(+)  (endoplasmic reticulum membrane)
   Genes: YALI0A04983g
   Evidence: PMID 22345606
   Note: Reaction included due to orthology with S. cerevisiae gene, added by getModelFromHomology

336. elongase II (3-oxooctadecanoyl-CoA) (y002156), EC 2.3.1.199
   malonyl-CoA + H+ + palmitoyl-CoA → CO2 + CoA + 3-oxooctadecanoyl-CoA  (endoplasmic reticulum membrane)
   Genes: YALI0B20196g
   Evidence: PMID 22345606
   Note: Reaction included due to bidirectional BLAST with S. cerevisiae gene, added by getModelFromHomology

337. B-ketoacyl-CoA reductase (3-hydroxyoctadecanoyl-CoA) (y002163), EC 1.1.1.330
   H+ + 3-oxooctadecanoyl-CoA + NADPH → NADP(+) + 3-hydroxyoctadecanoyl-CoA  (endoplasmic reticulum membrane)
   Genes: YALI0A06787g
   Evidence: PMID 22345606
   Note: Reaction included due to orthology and bidirectional BLAST with S. cerevisiae gene, added by getModelFromHomology

338. B-hydroxyacyl-CoA dehydratase (trans-octadec-2-enoyl-CoA) (y002170), EC 4.2.1.134
   3-hydroxyoctadecanoyl-CoA ⇌ H2O + trans-octadec-2-enoyl-CoA  (endoplasmic reticulum membrane)
   Genes: YALI0F11935g
   Evidence: PMID 22345606
   Note: Reaction included due to orthology with S. cerevisiae gene, added by getModelFromHomology

339. trans-2-enoyl-CoA reductase (n-C18:0CoA) (y002177), EC 1.3.1.93
   H+ + NADPH + trans-octadec-2-enoyl-CoA → stearoyl-CoA + NADP(+)  (endoplasmic reticulum membrane)
   Genes: YALI0A04983g
   Evidence: PMID 22345606
   Note: Reaction included due to orthology with S. cerevisiae gene, added by getModelFromHomology

340. elongase II or III (3-oxoicosanoyl-CoA) (y002157), EC 2.3.1.199
   malonyl-CoA + H+ + stearoyl-CoA → CO2 + CoA + 3-oxoicosanoyl-CoA  (endoplasmic reticulum membrane)
   Genes: YALI0B20196g
   Evidence: PMID 22345606
   Note: Reaction included due to orthology and bidirectional BLAST with S. cerevisiae gene, added by getModelFromHomology

341. B-ketoacyl-CoA reductase (3-hydroxyicosanoyl-CoA) (y002164), EC 1.1.1.330
   H+ + 3-oxoicosanoyl-CoA + NADPH → NADP(+) + 3-hydroxyicosanoyl-CoA  (endoplasmic reticulum membrane)
   Genes: YALI0A06787g
   Evidence: PMID 22345606
   Note: Reaction included due to orthology and bidirectional BLAST with S. cerevisiae gene, added by getModelFromHomology

342. B-hydroxyacyl-CoA dehydratase (trans-icos-2-enoyl-CoA) (y002171), EC 4.2.1.134
   3-hydroxyicosanoyl-CoA ⇌ H2O + trans-icos-2-enoyl-CoA  (endoplasmic reticulum membrane)
   Genes: YALI0F11935g
   Evidence: PMID 22345606
   Note: Reaction included due to orthology with S. cerevisiae gene, added by getModelFromHomology

343. trans-2-enoyl-CoA reductase (n-C20:0CoA) (y002178), EC 1.3.1.93
   H+ + NADPH + trans-icos-2-enoyl-CoA → icosanoyl-CoA + NADP(+)  (endoplasmic reticulum membrane)
   Genes: YALI0A04983g
   Evidence: PMID 22345606
   Note: Reaction included due to orthology with S. cerevisiae gene, added by getModelFromHomology

344. elongase II or III (3-oxodocosanoyl-CoA) (y002158), EC 2.3.1.199
   malonyl-CoA + H+ + icosanoyl-CoA → CO2 + CoA + 3-oxodocosanoyl-CoA  (endoplasmic reticulum membrane)
   Genes: YALI0B20196g
   Evidence: PMID 22345606
   Note: Reaction included due to orthology and bidirectional BLAST with S. cerevisiae gene, added by getModelFromHomology

345. B-ketoacyl-CoA reductase (3-hydroxydocosanoyl-CoA) (y002165), EC 1.1.1.330
   H+ + 3-oxodocosanoyl-CoA + NADPH → NADP(+) + 3-hydroxydocosanoyl-CoA  (endoplasmic reticulum membrane)
   Genes: YALI0A06787g
   Evidence: PMID 22345606
   Note: Reaction included due to orthology and bidirectional BLAST with S. cerevisiae gene, added by getModelFromHomology

346. B-hydroxyacyl-CoA dehydratase (trans-docos-2-enoyl-CoA) (y002172), EC 4.2.1.134
   3-hydroxydocosanoyl-CoA ⇌ H2O + trans-docos-2-enoyl-CoA  (endoplasmic reticulum membrane)
   Genes: YALI0F11935g
   Evidence: PMID 22345606
   Note: Reaction included due to orthology with S. cerevisiae gene, added by getModelFromHomology

347. trans-2-enoyl-CoA reductase (n-C22:0CoA) (y002179), EC 1.3.1.93
   H+ + NADPH + trans-docos-2-enoyl-CoA → docosanoyl-CoA + NADP(+)  (endoplasmic reticulum membrane)
   Genes: YALI0A04983g
   Evidence: PMID 22345606
   Note: Reaction included due to orthology with S. cerevisiae gene, added by getModelFromHomology

348. elongase II or III (3-oxotetracosanoyl-CoA) (y002159), EC 2.3.1.199
   malonyl-CoA + H+ + docosanoyl-CoA → CO2 + CoA + 3-oxotetracosanoyl-CoA  (endoplasmic reticulum membrane)
   Genes: YALI0B20196g
   Evidence: PMID 22345606
   Note: Reaction included due to orthology and bidirectional BLAST with S. cerevisiae gene, added by getModelFromHomology

349. B-ketoacyl-CoA reductase (3-hydroxytetracosanoyl-CoA) (y002166), EC 1.1.1.330
   H+ + 3-oxotetracosanoyl-CoA + NADPH → NADP(+) + 3-hydroxytetracosanoyl-CoA  (endoplasmic reticulum membrane)
   Genes: YALI0A06787g
   Evidence: PMID 22345606
   Note: Reaction included due to orthology and bidirectional BLAST with S. cerevisiae gene, added by getModelFromHomology

350. B-hydroxyacyl-CoA dehydratase (trans-tetracos-2-enoyl-CoA) (y002173), EC 4.2.1.134
   3-hydroxytetracosanoyl-CoA ⇌ H2O + trans-tetracos-2-enoyl-CoA  (endoplasmic reticulum membrane)
   Genes: YALI0F11935g
   Evidence: PMID 22345606
   Note: Reaction included due to orthology with S. cerevisiae gene, added by getModelFromHomology

351. trans-2-enoyl-CoA reductase (n-C24:0CoA) (y002180), EC 1.3.1.93
   H+ + NADPH + trans-tetracos-2-enoyl-CoA → tetracosanoyl-CoA + NADP(+)  (endoplasmic reticulum membrane)
   Genes: YALI0A04983g
   Evidence: PMID 22345606
   Note: Reaction included due to orthology with S. cerevisiae gene, added by getModelFromHomology

352. elongase III (3-oxohexacosanoyl-CoA) (y002160), EC 2.3.1.199
   malonyl-CoA + H+ + tetracosanoyl-CoA → CO2 + CoA + 3-oxohexacosanoyl-CoA  (endoplasmic reticulum membrane)
   Genes: YALI0B20196g
   Evidence: PMID 22345606
   Note: Reaction included due to orthology and bidirectional BLAST with S. cerevisiae gene, added by getModelFromHomology

353. B-ketoacyl-CoA reductase ((S)-3-hydroxyhexacosanoyl-CoA) (y002167), EC 1.1.1.330
   H+ + 3-oxohexacosanoyl-CoA + NADPH → NADP(+) + (S)-3-hydroxyhexacosanoyl-CoA  (endoplasmic reticulum membrane)
   Genes: YALI0A06787g
   Evidence: PMID 22345606
   Note: Reaction included due to orthology and bidirectional BLAST with S. cerevisiae gene, added by getModelFromHomology

354. B-hydroxyacyl-CoA dehydratase (trans-hexacos-2-enoyl-CoA) (y002174), EC 4.2.1.134
   (S)-3-hydroxyhexacosanoyl-CoA ⇌ H2O + trans-hexacos-2-enoyl-CoA  (endoplasmic reticulum membrane)
   Genes: YALI0F11935g
   Evidence: PMID 22345606
   Note: Reaction included due to orthology with S. cerevisiae gene, added by getModelFromHomology

355. trans-2-enoyl-CoA reductase (n-C26:0CoA) (y002181), EC 1.3.1.93
   H+ + NADPH + trans-hexacos-2-enoyl-CoA → NADP(+) + hexacosanoyl-CoA  (endoplasmic reticulum membrane)
   Genes: YALI0A04983g
   Evidence: PMID 22345606
   Note: Reaction included due to orthology with S. cerevisiae gene, added by getModelFromHomology

356. peroxisomal acyl-CoA thioesterase (16:1) (y002234), EC 3.1.2.2
   H2O + palmitoleoyl-CoA → CoA + H+ + palmitoleate  (peroxisome)
   Genes: YALI0F14729g
   Evidence: PMID 16490786
   Note: Reaction included due to orthology with S. cerevisiae gene, added by getModelFromHomology

357. peroxisomal acyl-CoA thioesterase (18:1) (y002235), EC 3.1.2.2
   H2O + oleoyl-CoA → CoA + H+ + oleate  (peroxisome)
   Genes: YALI0F14729g
   Evidence: PMID 16490786
   Note: Reaction included due to orthology with S. cerevisiae gene, added by getModelFromHomology

358. acyl-CoA oxidase (palmitoleoyl-CoA) (y002242), EC 1.3.3.6
   oxygen + palmitoleoyl-CoA → hydrogen peroxide + trans-2,cis-9-hexadecadienoyl-CoA  (peroxisome)
   Genes: YALI0E32835g or YALI0E06567g or YALI0D24750g or YALI0C23859g or YALI0E27654g or YALI0F10857g
   Evidence: PMID 12697341
   Note: POX2, POX4, POX5

359. acyl-CoA oxidase (oleoyl-CoA) (y002245), EC 1.3.3.6
   oleoyl-CoA + oxygen → hydrogen peroxide + trans-2,cis-9-octadecadienoyl-CoA  (peroxisome)
   Genes: YALI0E32835g or YALI0E06567g or YALI0D24750g or YALI0C23859g or YALI0E27654g or YALI0F10857g
   Evidence: PMID 12697341
   Note: POX2, POX4, POX5

360. acetyl-CoA C-acyltransferase (acetyl-CoA) (y002283), EC 2.3.1.16
   CoA + acetoacetyl-CoA → 2 acetyl-CoA  (peroxisome)
   Genes: YALI0E18568g
   Evidence: PMID 12697341
   Note: Reaction included due to orthology and bidirectional BLAST with S. cerevisiae gene, added by getModelFromHomology

361. acetyl-CoA C-acyltransferase (butanoyl-CoA) (y002284), EC 2.3.1.16
   CoA + 3-oxohexanoyl-CoA → acetyl-CoA + butanoyl-CoA  (peroxisome)
   Genes: YALI0E18568g
   Evidence: PMID 12697341
   Note: Reaction included due to orthology and bidirectional BLAST with S. cerevisiae gene, added by getModelFromHomology

362. peroxisomal acyl-CoA thioesterase (4:0) (y002232), EC 3.1.2.2
   H2O + butanoyl-CoA → CoA + H+ + butyrate  (peroxisome)
   Genes: YALI0F14729g
   Evidence: PMID 16490786
   Note: Reaction included due to orthology with S. cerevisiae gene, added by getModelFromHomology

363. acyl-CoA oxidase (butanoyl-CoA) (y002236), EC 1.3.3.6
   oxygen + butanoyl-CoA → hydrogen peroxide + trans-but-2-enoyl-CoA  (peroxisome)
   Genes: YALI0D24750g or YALI0D27654g or YALI0C23859g
   Evidence: PMID 12697341
   Note: POX3, POX4, POX5

364. acetyl-CoA C-acyltransferase (hexanoyl-CoA) (y002285), EC 2.3.1.16
   CoA + 3-oxooctanoyl-CoA → acetyl-CoA + hexanoyl-CoA  (peroxisome)
   Genes: YALI0E18568g
   Evidence: PMID 12697341
   Note: Reaction included due to orthology and bidirectional BLAST with S. cerevisiae gene, added by getModelFromHomology

365. peroxisomal acyl-CoA thioesterase (6:0) (y002233), EC 3.1.2.2
   H2O + hexanoyl-CoA → CoA + H+ + hexanoate  (peroxisome)
   Genes: YALI0F14729g
   Evidence: PMID 16490786
   Note: Reaction included due to orthology with S. cerevisiae gene, added by getModelFromHomology

366. acyl-CoA oxidase (hexanoyl-CoA) (y002237), EC 1.3.3.6
   oxygen + hexanoyl-CoA → hydrogen peroxide + trans-hex-2-enoyl-CoA  (peroxisome)
   Genes: YALI0D24750g or YALI0D27654g or YALI0C23859g
   Evidence: PMID 12697341
   Note: POX3, POX4, POX5

367. acetyl-CoA C-acyltransferase (stearoyl-CoA) (y002286), EC 2.3.1.16
   CoA + 3-oxoicosanoyl-CoA → acetyl-CoA + stearoyl-CoA  (peroxisome)
   Genes: YALI0E18568g
   Evidence: PMID 12697341
   Note: Reaction included due to orthology and bidirectional BLAST with S. cerevisiae gene, added by getModelFromHomology

368. acyl-CoA oxidase (octadecanoyl-CoA) (y000124), EC 1.3.3.6
   oxygen + stearoyl-CoA → hydrogen peroxide + trans-octadec-2-enoyl-CoA  (peroxisome)
   Genes: YALI0D24750g

369. peroxisomal acyl-CoA thioesterase (y000849), EC 3.1.2.2
   H2O + stearoyl-CoA → CoA + H+ + stearate  (peroxisome)
   Genes: YALI0F14729g
   Evidence: PMID 10092594
   KEGG R08174
   Note: Reaction included due to orthology with S. cerevisiae gene, added by getModelFromHomology

370. acetyl-CoA C-acyltransferase (icosanoyl-CoA) (y002287), EC 2.3.1.16
   CoA + 3-oxodocosanoyl-CoA → acetyl-CoA + icosanoyl-CoA  (peroxisome)
   Genes: YALI0E18568g
   Evidence: PMID 12697341
   Note: Reaction included due to orthology and bidirectional BLAST with S. cerevisiae gene, added by getModelFromHomology

371. acyl-CoA oxidase (icosanoyl-CoA) (y002239), EC 1.3.3.6
   oxygen + icosanoyl-CoA → hydrogen peroxide + trans-icos-2-enoyl-CoA  (peroxisome)
   Genes: YALI0E32835g or YALI0E06567g or YALI0D24750g or YALI0C23859g or YALI0E27654g or YALI0F10857g
   Evidence: PMID 12697341
   Note: POX2, POX4, POX5

372. acetyl-CoA C-acyltransferase (docosanoyl-CoA) (y002288), EC 2.3.1.16
   CoA + 3-oxotetracosanoyl-CoA → acetyl-CoA + docosanoyl-CoA  (peroxisome)
   Genes: YALI0E18568g
   Evidence: PMID 12697341
   Note: Reaction included due to orthology and bidirectional BLAST with S. cerevisiae gene, added by getModelFromHomology

373. acyl-CoA oxidase (docosanoyl-CoA) (y002240), EC 1.3.3.6
   oxygen + docosanoyl-CoA → hydrogen peroxide + trans-docos-2-enoyl-CoA  (peroxisome)
   Genes: YALI0E32835g or YALI0E06567g or YALI0D24750g or YALI0C23859g or YALI0E27654g or YALI0F10857g
   Evidence: PMID 12697341
   Note: POX2, POX4, POX5

374. acetyl-CoA C-acyltransferase (cis-tetradec-7-enoyl-CoA) (y002289), EC 2.3.1.16
   CoA + 3-oxo-cis-hexadec-9-enoyl-CoA → acetyl-CoA + cis-tetradec-7-enoyl-CoA  (peroxisome)
   Genes: YALI0E18568g
   Evidence: PMID 12697341
   Note: Reaction included due to orthology and bidirectional BLAST with S. cerevisiae gene, added by getModelFromHomology

375. acyl-CoA oxidase (cis-tetradec-7-enoyl-CoA) (y002243), EC 1.3.3.6
   oxygen + cis-tetradec-7-enoyl-CoA → hydrogen peroxide + trans-2,cis-7-tetradecadienoyl-CoA  (peroxisome)
   Genes: YALI0E32835g or YALI0E06567g or YALI0D24750g or YALI0C23859g or YALI0E27654g or YALI0F10857g
   Evidence: PMID 12697341
   Note: POX2, POX4, POX5

376. acetyl-CoA C-acyltransferase (cis-dodec-5-enoyl-CoA) (y002290), EC 2.3.1.16
   CoA + 3-oxo-cis-tetradec-7-enoyl-CoA → acetyl-CoA + cis-dodec-5-enoyl-CoA  (peroxisome)
   Genes: YALI0E18568g
   Evidence: PMID 12697341
   Note: Reaction included due to orthology and bidirectional BLAST with S. cerevisiae gene, added by getModelFromHomology

377. acyl-CoA oxidase (cis-dodec-5-enoyl-CoA) (y002244), EC 1.3.3.6
   oxygen + cis-dodec-5-enoyl-CoA → hydrogen peroxide + trans-2,cis-5-dodecadienoyl-CoA  (peroxisome)
   Genes: YALI0E32835g or YALI0E06567g or YALI0D24750g or YALI0C23859g or YALI0E27654g or YALI0F10857g
   Evidence: PMID 12697341
   Note: POX2, POX4, POX5

378. acetyl-CoA C-acyltransferase (cis-dec-3-enoyl-CoA) (y002291), EC 2.3.1.16
   CoA + 3-oxo-cis-dodec-5-enoyl-CoA → acetyl-CoA + cis-dec-3-enoyl-CoA  (peroxisome)
   Genes: YALI0E18568g
   Evidence: PMID 12697341
   Note: Reaction included due to orthology and bidirectional BLAST with S. cerevisiae gene, added by getModelFromHomology

379. acetyl-CoA C-acyltransferase (cis-hexadec-7-enoyl-CoA) (y002292), EC 2.3.1.16
   CoA + 3-oxo-cis-octadec-9-enoyl-CoA → acetyl-CoA + cis-hexadec-7-enoyl-CoA  (peroxisome)
   Genes: YALI0E18568g
   Evidence: PMID 12697341
   Note: Reaction included due to orthology and bidirectional BLAST with S. cerevisiae gene, added by getModelFromHomology

380. acyl-CoA oxidase (cis-hexadec-7-enoyl-CoA) (y002246), EC 1.3.3.6
   oxygen + cis-hexadec-7-enoyl-CoA → hydrogen peroxide + trans-2,cis-7-hexadecadienoyl-CoA  (peroxisome)
   Genes: YALI0E32835g or YALI0E06567g or YALI0D24750g or YALI0C23859g or YALI0E27654g or YALI0F10857g
   Evidence: PMID 12697341
   Note: POX2, POX4, POX5

381. acetyl-CoA C-acyltransferase (cis-tetradec-5-enoyl-CoA) (y002293), EC 2.3.1.16
   CoA + 3-oxo-cis-hexadec-7-enoyl-CoA → acetyl-CoA + cis-tetradec-5-enoyl-CoA  (peroxisome)
   Genes: YALI0E18568g
   Evidence: PMID 12697341
   Note: Reaction included due to orthology and bidirectional BLAST with S. cerevisiae gene, added by getModelFromHomology

382. acyl-CoA oxidase (cis-tetradec-5-enoyl-CoA) (y002247), EC 1.3.3.6
   oxygen + cis-tetradec-5-enoyl-CoA → hydrogen peroxide + trans-2,cis-5-tetradecadienoyl-CoA  (peroxisome)
   Genes: YALI0E32835g or YALI0E06567g or YALI0D24750g or YALI0C23859g or YALI0E27654g or YALI0F10857g
   Evidence: PMID 12697341
   Note: POX2, POX4, POX5

383. acetyl-CoA C-acyltransferase (cis-dodec-3-enoyl-CoA) (y002294), EC 2.3.1.16
   CoA + 3-oxo-cis-tetradec-5-enoyl-CoA → acetyl-CoA + cis-dodec-3-enoyl-CoA  (peroxisome)
   Genes: YALI0E18568g
   Evidence: PMID 12697341
   Note: Reaction included due to orthology and bidirectional BLAST with S. cerevisiae gene, added by getModelFromHomology

384. raffinose invertase (y004042), EC 5.3.1.16
   raffinose → D-fructose + melibiose  (extracellular)
   Genes: YALI0F05192g
   Evidence: PMID 4967422
   Note: Reaction included due to orthology and bidirectional BLAST with S. cerevisiae gene, added by getModelFromHomology

385. DAG kinase (y102512), EC 2.7.1.174
   CTP + diglyceride → H+ + CDP + phosphatidate  (endoplasmic reticulum membrane)
   Genes: YALI0F19052g
   Evidence: PMID 22345606
   Note: Reaction included due to bidirectional BLAST with S. cerevisiae gene, collapsed lipid metabolism

386. DGPP phosphatase (y103224), EC 3.1.3.4, 3.1.3.81
   H2O + 1,2-diacylglycerol 3-diphosphate → phosphate + H+ + phosphatidate  (vacuolar membrane)
   Genes: YALI0B14531g
   Evidence: PMID 22345606
   Note: Reaction included due to bidirectional BLAST with S. cerevisiae gene, collapsed lipid metabolism

387. lysoPA phosphatase, vacuolar membrane (y103244), EC 3.1.3.4, 3.1.3.81
   H2O + 1-acyl-sn-glycerol 3-phosphate → phosphate + 1-monoglyceride  (vacuolar membrane)
   Genes: YALI0B14531g
   Evidence: PMID 22345606
   Note: Reaction included due to bidirectional BLAST with S. cerevisiae gene, collapsed lipid metabolism

388. PC phospholipase A2, lipid particle (y103316), EC 3.1.1.3
   H2O + phosphatidylcholine → H+ + fatty acid + 1-acylglycerophosphocholine  (lipid particle)
   Genes: YALI0F10010g
   Evidence: PMID 22345606
   Note: Reaction included due to bidirectional BLAST with S. cerevisiae gene, collapsed lipid metabolism

389. PE phospholipase A2, lipid particle (y103324), EC 3.1.1.3
   H2O + phosphatidylethanolamine → H+ + fatty acid + 1-acylglycerophosphoethanolamine  (lipid particle)
   Genes: YALI0F10010g
   Evidence: PMID 22345606
   Note: Reaction included due to bidirectional BLAST with S. cerevisiae gene, collapsed lipid metabolism

390. asparagine synthase (glutamine-hydrolysing) (y000211), EC 6.3.5.4
   ATP + H2O + L-aspartate + L-glutamine → AMP + diphosphate + H+ + L-asparagine + L-glutamate  (cytoplasm)
   Genes: YALI0A13387g
   Evidence: PMID 9881155
   KEGG R00578
   Note: Reaction included due to orthology and bidirectional BLAST with S. cerevisiae gene, added by getModelFromHomology

391. L-asparaginase (y000679), EC 3.5.1.1
   H2O + L-asparagine ⇌ ammonium + L-aspartate  (cytoplasm)
   Evidence: PMID 8026756
   Note: Added via addRxnsGenesMets()

392. aspartate kinase (y000215), EC 2.7.2.4
   ATP + L-aspartate → 4-phospho-L-aspartate + ADP  (cytoplasm)
   Genes: YALI0D11704g
   Evidence: PMID 9315655
   KEGG R00480
   Note: Reaction included due to orthology and bidirectional BLAST with S. cerevisiae gene, added by getModelFromHomology

393. aspartate-semialdehyde dehydrogenase (y000219), EC 1.2.1.11
   4-phospho-L-aspartate + H+ + NADPH → L-aspartate 4-semialdehyde + NADP(+) + phosphate  (cytoplasm)
   Genes: YALI0D13596g
   Evidence: PMID 2570346
   KEGG R02291
   Note: Reaction included due to orthology and bidirectional BLAST with S. cerevisiae gene, added by getModelFromHomology

394. homoserine dehydrogenase (NADH) (y000546), EC 1.1.1.3
   H+ + L-aspartate 4-semialdehyde + NADH → L-homoserine + NAD  (cytoplasm)
   Genes: YALI0D01089g
   Evidence: PMID 8500624, 11341914
   KEGG R01775
   Note: Reaction included due to orthology and bidirectional BLAST with S. cerevisiae gene, added by getModelFromHomology

395. homoserine kinase (y000548), EC 2.7.1.39
   ATP + L-homoserine → ADP + H+ + O-phospho-L-homoserine  (cytoplasm)
   Genes: YALI0F13453g
   Evidence: PMID 8973190
   KEGG R01771
   Note: Reaction included due to orthology and bidirectional BLAST with S. cerevisiae gene, added by getModelFromHomology

396. threonine synthase (y001041), EC 4.2.3.1
   H2O + O-phospho-L-homoserine → L-threonine + phosphate  (cytoplasm)
   Genes: YALI0F23221g
   Evidence: PMID 8082795
   KEGG R01466
   Note: Reaction included due to bidirectional BLAST with S. cerevisiae gene, added by getModelFromHomology

397. L-threonine deaminase (y000692), EC 4.3.1.17, 4.3.1.19
   L-threonine → 2-oxobutanoate + ammonium  (cytoplasm)
   Genes: YALI0E10307g
   Evidence: PMID 1628804
   Note: Reaction included due to bidirectional BLAST with S. cerevisiae gene, added by getModelFromHomology

398. threonine aldolase (y001040), EC 4.1.2.48
   L-threonine → acetaldehyde + L-glycine  (cytoplasm)
   Genes: YALI0A21417g
   Evidence: PMID 9151955
   KEGG R00751
   Note: Reaction included due to orthology and bidirectional BLAST with S. cerevisiae gene, added by getModelFromHomology

399. homoserine dehydrogenase (NADP) (y000547), EC 1.1.1.3
   H+ + L-aspartate 4-semialdehyde + NADPH → L-homoserine + NADP(+)  (cytoplasm)
   Genes: YALI0D01089g
   Evidence: PMID 8500624
   KEGG R01775
   Note: Reaction included due to orthology and bidirectional BLAST with S. cerevisiae gene, added by getModelFromHomology

400. glycerol-3-phosphate dehydrogenase (fad) (y000490), EC 1.1.5.3
   FAD + glycerol 3-phosphate → dihydroxyacetone phosphate + FADH2  (mitochondrion)
   Genes: YALI0B13970g
   KEGG R00848
   Note: Reaction included due to orthology and bidirectional BLAST with S. cerevisiae gene, added by getModelFromHomology

401. glycerol-3-phosphate dehydrogenase (NAD) (y000492), EC 1.1.1.8
   dihydroxyacetone phosphate + H+ + NADH → glycerol 3-phosphate + NAD  (mitochondrion)
   Genes: YALI0B02948g
   KEGG R00842
   Note: Reaction included due to orthology and bidirectional BLAST with S. cerevisiae gene, added by getModelFromHomology